GCA_001025215.1 (dienerlab/2026_strain_course): octane oxidation
Organism: an organism or community that the file does not name
59 reactions and 5 genes.

1. 2,5-dioxopentanoate:NADP+ 5-oxidoreductase (rxn00196_c0), EC 1.2.1.3
   H2O + NADP + 2,5-Dioxopentanoate <-> 2 H+ + NADPH + 2-Oxoglutarate  (cytosol)
   Genes: AP012330_1_324
   KEGG R00264; MetaNetX MNXR106443

2. Acetaldehyde:NAD+ oxidoreductase (rxn00506_c0), EC 1.2.1.3
   H2O + NAD + Acetaldehyde -> 2 H+ + NADH + Acetate  (cytosol)
   Genes: AP012330_1_324
   KEGG R00710; MetaNetX MNXR95749

3. 3-aminopropanal:NAD+ oxidoreductase (rxn00653_c0), EC 1.2.1.3
   2 H+ + NADH + beta-Alanine <-> H2O + NAD + 3-Aminopropanal  (cytosol)
   Genes: AP012330_1_324
   KEGG R00904; MetaNetX MNXR95748

4. Butanoate:CoA ligase (AMP-forming) (rxn00873_c0), EC 6.2.1.2, 6.2.1.3
   ATP + CoA + Butyrate -> PPi + H+ + AMP + Butyryl-CoA  (cytosol)
   Genes: AP012330_1_1550 or AP012330_1_813 or AP012330_1_875 or AP012330_1_995
   KEGG R01176; MetaNetX MNXR106852

5. Palmitate:CoA ligase (AMP-forming) (rxn00947_c0), EC 6.2.1.2, 6.2.1.3
   ATP + CoA + Palmitate -> PPi + H+ + AMP + Palmitoyl-CoA  (cytosol)
   Genes: AP012330_1_1550 or AP012330_1_813 or AP012330_1_875 or AP012330_1_995
   KEGG R01280; MetaNetX MNXR99153

6. D-Glyceraldehyde:NAD+ oxidoreductase (rxn01286_c0), EC 1.2.1.3
   H2O + NAD + D-Glyceraldehyde -> 2 H+ + NADH + Glycerate  (cytosol)
   Genes: AP012330_1_324
   KEGG R01752; MetaNetX MNXR100310

7. 4-Aminobutyraldehyde:NAD+ oxidoreductase (rxn01459_c0), EC 1.2.1.3
   H2O + NADP + 4-Aminobutanal -> 2 H+ + NADPH + GABA  (cytosol)
   Genes: AP012330_1_324
   KEGG R01986; MetaNetX MNXR94991

8. 4-aminobutanal:NAD+ 1-oxidoreductase (rxn01851_c0), EC 1.2.1.3
   H2O + NAD + 4-Aminobutanal -> 2 H+ + NADH + GABA  (cytosol)
   Genes: AP012330_1_324
   KEGG R02549; MetaNetX MNXR95191

9. Indole-3-acetaldehyde:NAD+ oxidoreductase (rxn01937_c0), EC 1.2.1.3
   H2O + NAD + Indoleacetaldehyde <-> 2 H+ + NADH + Indoleacetate  (cytosol)
   Genes: AP012330_1_324
   KEGG R02678; MetaNetX MNXR95744

10. 2-Propyn-1-al:NAD+ oxidoreductase (rxn02106_c0), EC 1.2.1.3
   H2O + NAD + 2-Propyn-1-al <-> 2 H+ + NADH + Propynoate  (cytosol)
   Genes: AP012330_1_324
   KEGG R02940; MetaNetX MNXR107839

11. D-Glucuronolactone:NAD+ oxidoreductase (rxn02122_c0), EC 1.2.1.3
   2 H2O + NAD + Glucurone -> 3 H+ + NADH + D-Glucarate  (cytosol)
   Genes: AP012330_1_324
   KEGG R02957; MetaNetX MNXR95753

12. 4-Trimethylammoniobutanal:NAD+ 1-oxidoreductase (rxn02350_c0), EC 1.2.1.3
   H2O + NAD + 4-Trimethylammoniobutanal <-> 2 H+ + NADH + gamma-butyrobetaine  (cytosol)
   Genes: AP012330_1_324
   KEGG R03283; MetaNetX MNXR108074

13. 3,4-Dihydroxyphenylacetaldehyde:NAD+ oxidoreductase (rxn02364_c0), EC 1.2.1.3
   H2O + NAD + Protocatechuatealdehyde <-> 2 H+ + NADH + Homoprotocatechuate  (cytosol)
   Genes: AP012330_1_324
   KEGG R03300; MetaNetX MNXR94831

14. (S)-Methylmalonate semialdehyde:NAD+ oxidoreductase (rxn02729_c0), EC 1.2.1.3
   H2O + NAD + 3-Oxo-2-methylpropanoate <-> 2 H+ + NADH + Methylmalonate  (cytosol)
   Genes: AP012330_1_324

15. Imidazole acetaldehyde:NAD+ oxidoreductase (rxn02853_c0), EC 1.2.1.3
   H2O + NAD + Imidazole acetaldehyde <-> 2 H+ + NADH + 4-Imidazoleacetate  (cytosol)
   Genes: AP012330_1_324
   KEGG R04065; MetaNetX MNXR95745

16. 3alpha,7alpha-Dihydroxy-5beta-cholestan-26-al:NAD+ oxidoreductase (rxn03106_c0), EC 1.2.1.3
   H2O + NAD + 3alpha,7alpha-Dihydroxy-5beta-cholestan-26-al <-> 2 H+ + NADH + 3alpha,7alpha-Dihydroxy-5beta-cholestanate  (cytosol)
   Genes: AP012330_1_324
   KEGG R04506; MetaNetX MNXR108934

17. 3,4-Dihydroxymandelaldehyde:NAD+ oxidoreductase (rxn03335_c0), EC 1.2.1.3
   H2O + NAD + 3,4-Dihydroxymandelaldehyde <-> 2 H+ + NADH + Dihydroxymandelic acid  (cytosol)
   Genes: AP012330_1_324
   KEGG R04882; MetaNetX MNXR109188

18. 3-Methoxy-4-hydroxyphenylglycolaldehyde:NAD+ oxidoreductase (rxn03343_c0), EC 1.2.1.3
   H2O + NAD + 3-Methoxy-4-hydroxyphenylglycolaldehyde <-> 2 H+ + NADH + Vanillylmandelic acid  (cytosol)
   Genes: AP012330_1_324
   KEGG R04891; MetaNetX MNXR109196

19. 5-Hydroxyindoleacetaldehyde:NAD+ oxidoreductase (rxn03354_c0), EC 1.2.1.3
   H2O + NAD + 5-Hydroxyindoleacetaldehyde <-> 2 H+ + NADH + 5-Hydroxyindoleacetate  (cytosol)
   Genes: AP012330_1_324
   KEGG R04903; MetaNetX MNXR109205

20. N4-Acetylaminobutanal:NAD+ oxidoreductase (rxn03423_c0), EC 1.2.1.3
   H2O + NAD + N4-Acetylaminobutanal <-> 2 H+ + NADH + 4-Acetamidobutanoate  (cytosol)
   Genes: AP012330_1_324
   KEGG R05050; MetaNetX MNXR101805

21. Chloroacetaldehyde:NAD+ oxidoreductase (rxn03598_c0), EC 1.2.1.3
   H2O + NAD + 2-Chloroethanal <-> 2 H+ + NADH + Chloroacetic acid  (cytosol)
   Genes: AP012330_1_324
   KEGG R05286; MetaNetX MNXR109457

22. Aldehyde:NAD+ oxidoreductase (rxn04234_c0), EC 1.2.1.3
   H2O + NAD + Perillaldehyde <-> 2 H+ + NADH + Perillic acid  (cytosol)
   Genes: AP012330_1_324
   KEGG R06366; MetaNetX MNXR110183

23. FACOAL140(ISO) (rxn05247_c0), EC 6.2.1.2, 6.2.1.3
   ATP + CoA + fa1 -> PPi + AMP + fa1coa  (cytosol)
   Genes: AP012330_1_1550 or AP012330_1_813 or AP012330_1_875 or AP012330_1_995

24. FACOAL150(anteiso) (rxn05248_c0), EC 6.2.1.2, 6.2.1.3
   ATP + CoA + fa4 -> PPi + AMP + fa4coa  (cytosol)
   Genes: AP012330_1_1550 or AP012330_1_813 or AP012330_1_875 or AP012330_1_995

25. FACOAL150(ISO) (rxn05249_c0), EC 6.2.1.2, 6.2.1.3
   ATP + CoA + fa3 -> PPi + AMP + fa3coa  (cytosol)
   Genes: AP012330_1_1550 or AP012330_1_813 or AP012330_1_875 or AP012330_1_995

26. FACOAL160(ISO) (rxn05250_c0), EC 6.2.1.2, 6.2.1.3
   ATP + CoA + fa6 -> PPi + AMP + fa6coa  (cytosol)
   Genes: AP012330_1_1550 or AP012330_1_813 or AP012330_1_875 or AP012330_1_995

27. FACOAL170(anteiso) (rxn05251_c0), EC 6.2.1.2, 6.2.1.3
   ATP + CoA + fa12 -> PPi + AMP + fa12coa  (cytosol)
   Genes: AP012330_1_1550 or AP012330_1_813 or AP012330_1_875 or AP012330_1_995

28. FACOAL170(ISO) (rxn05252_c0), EC 6.2.1.2, 6.2.1.3
   ATP + CoA + fa11 -> PPi + AMP + fa11coa  (cytosol)
   Genes: AP012330_1_1550 or AP012330_1_813 or AP012330_1_875 or AP012330_1_995

29. acyl-coenzyme A ligase (rxn05736_c0), EC 6.2.1.2, 6.2.1.3
   ATP + CoA + Myristic acid -> PPi + H+ + AMP + Myristoyl-CoA  (cytosol)
   Genes: AP012330_1_1550 or AP012330_1_813 or AP012330_1_875 or AP012330_1_995

30. fatty-acid-CoA ligase (decanoate transport via vectoral Co-A coupling) (rxn08448_c0), EC 6.2.1.2, 6.2.1.3
   ATP [cytosol] + CoA [cytosol] + H+ [extracellular space] + Decanoate [extracellular space] -> PPi [cytosol] + 2 H+ [cytosol] + AMP [cytosol] + Decanoyl-CoA [cytosol]
   Genes: AP012330_1_1550 or AP012330_1_813 or AP012330_1_875 or AP012330_1_995

31. fatty-acid-CoA ligase (dodecanoate transport via vectoral Co-A coupling) (rxn08449_c0), EC 6.2.1.2, 6.2.1.3
   ATP [cytosol] + CoA [cytosol] + H+ [extracellular space] + ddca [extracellular space] -> PPi [cytosol] + 2 H+ [cytosol] + AMP [cytosol] + Lauroyl-CoA [cytosol]
   Genes: AP012330_1_1550 or AP012330_1_813 or AP012330_1_875 or AP012330_1_995

32. fatty-acid-CoA ligase (tetradecanoate transport via vectoral Co-A coupling) (rxn08450_c0), EC 6.2.1.2, 6.2.1.3
   ATP [cytosol] + CoA [cytosol] + H+ [extracellular space] + Myristic acid [extracellular space] -> PPi [cytosol] + 2 H+ [cytosol] + AMP [cytosol] + Myristoyl-CoA [cytosol]
   Genes: AP012330_1_1550 or AP012330_1_813 or AP012330_1_875 or AP012330_1_995

33. fatty-acid-CoA ligase (tetradecenoate transport via vectoral Co-A coupling) (rxn08451_c0), EC 6.2.1.2, 6.2.1.3
   ATP [cytosol] + CoA [cytosol] + H+ [extracellular space] + tetradecenoate [extracellular space] -> PPi [cytosol] + H+ [cytosol] + AMP [cytosol] + Tetradecenoyl-CoA [cytosol]
   Genes: AP012330_1_1550 or AP012330_1_813 or AP012330_1_875 or AP012330_1_995

34. fatty-acid-CoA ligase (hexadecanoate transport via vectoral Co-A coupling) (rxn08452_c0), EC 6.2.1.2, 6.2.1.3
   ATP [cytosol] + CoA [cytosol] + H+ [extracellular space] + Palmitate [extracellular space] -> PPi [cytosol] + 2 H+ [cytosol] + AMP [cytosol] + Palmitoyl-CoA [cytosol]
   Genes: AP012330_1_1550 or AP012330_1_813 or AP012330_1_875 or AP012330_1_995

35. fatty-acid-CoA ligase (hexadecenoate transport via vectoral Co-A coupling) (rxn08453_c0), EC 6.2.1.2, 6.2.1.3
   ATP [cytosol] + CoA [cytosol] + H+ [extracellular space] + hexadecenoate [extracellular space] -> PPi [cytosol] + H+ [cytosol] + AMP [cytosol] + Hexadecenoyl-CoA [cytosol]
   Genes: AP012330_1_1550 or AP012330_1_813 or AP012330_1_875 or AP012330_1_995

36. fatty-acid-CoA ligase (octadecanoate transport via vectoral Co-A coupling) (rxn08454_c0), EC 6.2.1.2, 6.2.1.3
   ATP [cytosol] + CoA [cytosol] + H+ [extracellular space] + ocdca [extracellular space] -> PPi [cytosol] + 2 H+ [cytosol] + AMP [cytosol] + strcoa [cytosol]
   Genes: AP012330_1_1550 or AP012330_1_813 or AP012330_1_875 or AP012330_1_995

37. fatty-acid-CoA ligase (octadecenoate transport via vectoral Co-A coupling) (rxn08455_c0), EC 6.2.1.2, 6.2.1.3
   ATP [cytosol] + CoA [cytosol] + H+ [extracellular space] + octadecenoate [extracellular space] -> PPi [cytosol] + H+ [cytosol] + AMP [cytosol] + Octadecenoyl-CoA [cytosol]
   Genes: AP012330_1_1550 or AP012330_1_813 or AP012330_1_875 or AP012330_1_995

38. fatty-acid-CoA ligase (hexanoate transport via vectoral Co-A coupling) (rxn08456_c0), EC 6.2.1.2, 6.2.1.3
   ATP [cytosol] + CoA [cytosol] + H+ [extracellular space] + Hexanoate [extracellular space] -> PPi [cytosol] + 2 H+ [cytosol] + AMP [cytosol] + Hexanoyl-CoA [cytosol]
   Genes: AP012330_1_1550 or AP012330_1_813 or AP012330_1_875 or AP012330_1_995

39. fatty-acid-CoA ligase (octanoate transport via vectoral Co-A coupling) (rxn08457_c0), EC 6.2.1.2, 6.2.1.3
   ATP [cytosol] + CoA [cytosol] + H+ [extracellular space] + octanoate [extracellular space] -> PPi [cytosol] + 2 H+ [cytosol] + AMP [cytosol] + Octanoyl-CoA [cytosol]
   Genes: AP012330_1_1550 or AP012330_1_813 or AP012330_1_875 or AP012330_1_995

40. fatty-acid--CoA ligase (octadecynoate) (rxn09447_c0), EC 6.2.1.2, 6.2.1.3
   ATP + CoA + octadecynoate -> PPi + AMP + Octadecynoyl-CoA  (cytosol)
   Genes: AP012330_1_1550 or AP012330_1_813 or AP012330_1_875 or AP012330_1_995

41. acyl-coenzyme A ligase (rxn09449_c0), EC 6.2.1.2, 6.2.1.3
   ATP + CoA + ocdca -> PPi + H+ + AMP + strcoa  (cytosol)
   Genes: AP012330_1_1550 or AP012330_1_813 or AP012330_1_875 or AP012330_1_995
   MetaNetX MNXR99164

42. acyl-coenzyme A ligase (rxn09452_c0), EC 6.2.1.2, 6.2.1.3
   ATP + CoA + ddca -> PPi + H+ + AMP + Lauroyl-CoA  (cytosol)
   Genes: AP012330_1_1550 or AP012330_1_813 or AP012330_1_875 or AP012330_1_995
   MetaNetX MNXR120051

43. fatty-acid--CoA ligase (decanoate), peroxisomal (rxn09453_c0), EC 6.2.1.2, 6.2.1.3
   ATP + CoA + Decanoate -> PPi + H+ + AMP + Decanoyl-CoA  (cytosol)
   Genes: AP012330_1_1550 or AP012330_1_813 or AP012330_1_875 or AP012330_1_995
   MetaNetX MNXR118203

44. 1-octanal dehydrogenase (NAD+) (rxn09975_c0), EC 1.2.1.3
   H2O + NAD + octanal <-> 2 H+ + NADH + octanoate  (cytosol)
   Genes: AP012330_1_324
   MetaNetX MNXR95760

45. octanoyl-CoA ligase (rxn09444_c0), EC 6.2.1.2, 6.2.1.3
   ATP + CoA + octanoate -> PPi + H+ + AMP + Octanoyl-CoA  (cytosol)
   Genes: AP012330_1_1550 or AP012330_1_813 or AP012330_1_875 or AP012330_1_995
   MetaNetX MNXR99205

46. fatty aldehyde dehydrogenase (rxn19124_c0), EC 1.2.1.3
   H2O + NAD + 1-Octanal <-> 2 H+ + NADH + octanoate  (cytosol)
   Genes: AP012330_1_324

47. fatty-acid--CoA ligase (Iso-C16:1) (rxn10019_c0), EC 6.2.1.2, 6.2.1.3
   ATP + CoA + Fatty acid (Iso-C16:1) <-> PPi + H+ + AMP + Iso-C16:1 CoA  (cytosol)
   Genes: AP012330_1_1550 or AP012330_1_813 or AP012330_1_875 or AP012330_1_995

48. fatty-acid--CoA ligase (anteiso-C17:1) (rxn10020_c0), EC 6.2.1.2, 6.2.1.3
   ATP + CoA + Fatty acid (Anteiso-C17:1) <-> PPi + H+ + AMP + Anteiso-C17:1 CoA  (cytosol)
   Genes: AP012330_1_1550 or AP012330_1_813 or AP012330_1_875 or AP012330_1_995

49. fatty-acid--CoA ligase (Iso-C17:1) (rxn10021_c0), EC 6.2.1.2, 6.2.1.3
   ATP + CoA + Fatty acid (Iso-C17:1) <-> PPi + H+ + AMP + Iso-C17:1 CoA  (cytosol)
   Genes: AP012330_1_1550 or AP012330_1_813 or AP012330_1_875 or AP012330_1_995

50. fatty-acid--CoA ligase (Iso-C14:0) (rxn10404_c0), EC 6.2.1.2, 6.2.1.3
   ATP + CoA + fa1 -> PPi + AMP + Iso-C14:0 CoA  (cytosol)
   Genes: AP012330_1_1550 or AP012330_1_813 or AP012330_1_875 or AP012330_1_995

51. fatty-acid--CoA ligase (anteiso-C15:0) (rxn10405_c0), EC 6.2.1.2, 6.2.1.3
   ATP + CoA + fa4 -> PPi + AMP + Anteiso-C15:0 CoA  (cytosol)
   Genes: AP012330_1_1550 or AP012330_1_813 or AP012330_1_875 or AP012330_1_995

52. fatty-acid--CoA ligase (Iso-C15:0) (rxn10406_c0), EC 6.2.1.2, 6.2.1.3
   ATP + CoA + fa3 -> PPi + AMP + Iso-C15:0 CoA  (cytosol)
   Genes: AP012330_1_1550 or AP012330_1_813 or AP012330_1_875 or AP012330_1_995

53. fatty-acid--CoA ligase (Iso-C16:0) (rxn10407_c0), EC 6.2.1.2, 6.2.1.3
   ATP + CoA + fa6 -> PPi + AMP + Iso-C16:0 CoA  (cytosol)
   Genes: AP012330_1_1550 or AP012330_1_813 or AP012330_1_875 or AP012330_1_995

54. fatty-acid--CoA ligase (Iso-C17:0) (rxn10409_c0), EC 6.2.1.2, 6.2.1.3
   ATP + CoA + fa11 -> PPi + AMP + Iso-C17:0 CoA  (cytosol)
   Genes: AP012330_1_1550 or AP012330_1_813 or AP012330_1_875 or AP012330_1_995

55. octanal dehydrogenase (rxn12234_c0), EC 1.2.1.3
   H2O + NAD + 1-Octanal -> 2 H+ + NADH + octanoate  (cytosol)
   Genes: AP012330_1_324
   MetaNetX MNXR95760

56. acyl coa transferase (c18:1(c9)) (rxn12282_c0), EC 6.2.1.2, 6.2.1.3
   ATP + CoA + Oleate -> PPi + H+ + AMP + cis-octadec-9-enoyl-coa  (cytosol)
   Genes: AP012330_1_1550 or AP012330_1_813 or AP012330_1_875 or AP012330_1_995
   MetaNetX MNXR122919

57. aldehyde dehydrogenase, putative / antiquitin, putative (rxn31363_c0), EC 1.2.1.3
   H2O + NADP + Acetaldehyde -> 2 H+ + NADPH + Acetate  (cytosol)
   Genes: AP012330_1_324

58. 3-Butyn-1-al:NAD+ oxidoreductase (rxn33160_c0), EC 1.2.1.3
   H2O + NAD + 3-Butyn-1-al <-> 2 H+ + NADH + 3-Butynoate  (cytosol)
   Genes: AP012330_1_324

59. ALDEHYDE DEHYDROGENASE (rxn38862_c0), EC 1.2.1.3
   H2O + NAD + 2-Oxopropanal -> 2 H+ + Pyruvate + NADH  (cytosol)
   Genes: AP012330_1_324